One subsystem of Path2Models BMID000000140773, a genome-scale metabolic model of Rickettsia rhipicephali (strain 3-7-female6-CWPP): 1 reaction and 1 gene.
The model assigns no subsystems; reactions are grouped by the KEGG pathway of their KEGG reaction, so a group may be only a fragment of its pathway. Arrows are two-way because the pipeline did not curate directions.

1. D-mannose 6-phosphate 1,6-phosphomutase, EC 5.4.2.8
   alpha-D-mannose 1-phosphate(2-) <=> D-mannopyranose 6-phosphate(2-)  (intracellular)
   Genes: MCC_04245

Subsystem: Fructose and mannose metabolism